Nucleotide salvage pathway in Actinomyces johnsonii F0510
Subsystem of AGORA2 Actinomyces johnsonii F0510, a genome-scale metabolic model of Actinomyces johnsonii F0510, version 2.01. It holds 4 reactions and 4 genes.

- Adenine + 5-Phospho-alpha-D-ribose 1-diphosphate → AMP + Diphosphate in the cytosol. Adenine Phosphoribosyltransferase (EC 2.4.2.7, 2.4.2.8), encoded by HMPREF1549_RS14350. Rhea 16612; KEGG R00190; MetaNetX MNXR95482.
- Guanine + 5-Phospho-alpha-D-ribose 1-diphosphate → GMP + Diphosphate in the cytosol. Guanine Phosphoribosyltransferase (EC 2.4.2.22, 2.4.2.7, 2.4.2.8), encoded by HMPREF1549_RS03440. Rhea 25427; KEGG R01229; MetaNetX MNXR100409.
- Hypoxanthine + 5-Phospho-alpha-D-ribose 1-diphosphate → IMP + Diphosphate in the cytosol. Hypoxanthine Phosphoribosyltransferase (Hypoxanthine) (EC 2.4.2.8), encoded by HMPREF1549_RS03440. Rhea 17976; KEGG R01132; MetaNetX MNXR100752.
- 5-Phospho-alpha-D-ribose 1-diphosphate + uracil → Diphosphate + UMP in the cytosol. uracil phosphoribosyltransferase (EC 2.4.2.9), encoded by (HMPREF1549_RS11895 or HMPREF1549_RS14560) and HMPREF1549_RS14560. KEGG R00966; MetaNetX MNXR105142.

Genes: HMPREF1549_RS14350, HMPREF1549_RS03440, HMPREF1549_RS11895, HMPREF1549_RS14560